One subsystem of AGORA2 Helicobacter pylori Hp H 3, a genome-scale metabolic model of Helicobacter pylori Hp H 3, version 2.01: 19 reactions and 15 genes.
Reactions are grouped by the subsystem they have in other AGORA2 strains.

- D-Arabinose <=> D-ribulose in the cytoplasm. arabinose isomerase (EC 5.3.1.3), no gene assigned.
- ATP + D-ribulose <=> ADP + H+ + D-ribulose 5-phosphate(2-) in the cytoplasm. D-ribulokinase (reversible) (EC 2.7.1.16, 2.7.1.47), encoded by DV53_RS03440.
- D-ribulose 5-phosphate(2-) <=> D-xylulose 5-phosphate(2-) in the cytoplasm. Ribulose 5-Phosphate 3-Epimerase (EC 5.1.3.1), encoded by DV53_RS09615 or WP_000861423.1.
- H+ + Thiamine diphosphate + D-xylulose 5-phosphate(2-) <=> alpha,beta-Dihydroxyethyl-ThDP + Glyceraldehyde 3-phosphate in the cytoplasm. D-xylulose-5-phosphate:thiamin diphosphate glycolaldehydetransferase, encoded by WP_001888599.1.
- Glyceraldehyde 3-phosphate + Sedoheptulose 7-phosphate <=> D-Erythrose 4-phosphate + D-Fructose 6-phosphate in the cytoplasm. Transaldolase (EC 2.2.1.2), encoded by 992059.3.1572_41.peg.
- Sedoheptulose 1,7-bisphosphate <=> Dihydroxyacetone phosphate + D-Erythrose 4-phosphate in the cytoplasm. Sedoheptulose 1,7-bisphosphate D-glyceraldehyde-3-phosphate-lyase (EC 4.1.2.13), encoded by DV53_RS03780.
- D-Erythrose 4-phosphate + D-xylulose 5-phosphate(2-) <=> D-Fructose 6-phosphate + Glyceraldehyde 3-phosphate in the cytoplasm. Transketolase (EC 2.2.1.1), encoded by 992059.3.452_42.peg.
- alpha-D-Ribose 5-phosphate + D-xylulose 5-phosphate(2-) <=> Glyceraldehyde 3-phosphate + Sedoheptulose 7-phosphate in the cytoplasm. Transketolase (EC 2.2.1.1), encoded by 992059.3.452_42.peg.
- alpha-D-Ribose 5-phosphate <=> D-ribulose 5-phosphate(2-) in the cytoplasm. Ribose-5-Phosphate Isomerase (EC 5.3.1.6), encoded by 992059.3.734_40.peg.
- beta-D-glucose 6-phosphate + NADP+ <=> 6-phospho-D-glucono-1,5-lactone + H+ + NADPH in the cytoplasm. beta-D-Glucose-6-phosphateNADP+ 1-oxoreductase (EC 1.1.1.49), encoded by 992059.3.530_46.peg.
- D-Glucose 6-phosphate + NADP+ <=> 6-phospho-D-glucono-1,5-lactone + H+ + NADPH in the cytoplasm. Glucose 6-Phosphate Dehydrogenase (EC 1.1.1.363, 1.1.1.49), encoded by 992059.3.530_46.peg.
- 6-phospho-D-glucono-1,5-lactone + H2O => 6-Phospho-D-gluconate + H+ in the cytoplasm. 6-Phosphogluconolactonase (EC 3.1.1.31), encoded by 992059.3.529_31.peg.
- 6-Phospho-D-gluconate => 2-Dehydro-3-deoxy-D-gluconate 6-phosphate + H2O in the cytoplasm. 6-phosphogluconate dehydratase (EC 4.2.1.12), encoded by 992059.3.531_2.peg.
- 2-Dehydro-3-deoxy-D-gluconate 6-phosphate => Glyceraldehyde 3-phosphate + Pyruvate in the cytoplasm. 2-dehydro-3-deoxy-phosphogluconate aldolase (EC 4.1.2.14), no gene assigned.
- D-glucose [periplasm] + H2O [periplasm] + Ubiquinone-8 [cytoplasm] => D-gluconate [periplasm] + H+ [periplasm] + Ubiquinol-8 [cytoplasm]. Glucose dehydrogenase (ubiquinone-8 as acceptor), periplasmatic, no gene assigned.
- ATP + D-gluconate => 6-Phospho-D-gluconate + ADP + H+ in the cytoplasm. gluconokinase (EC 2.7.1.12), no gene assigned.
- alpha-D-Ribose 1-phosphate <=> alpha-D-Ribose 5-phosphate in the cytoplasm. Phosphopentomutase (EC 5.4.2.-, 5.4.2.2, 5.4.2.7), encoded by DV53_RS08645 or WP_001172189.1.
- ATP + alpha-D-Ribose 5-phosphate <=> AMP + H+ + 5-Phospho-alpha-D-ribose 1-diphosphate in the cytoplasm. Phosphoribosylpyrophosphate Synthetase (EC 2.7.6.1), encoded by DV53_RS06760 or WP_001863453.1.
- 2-Deoxy-D-ribose 1-phosphate <=> 2-deoxy-D-ribose 5-phosphate(2-) in the cytoplasm. 2-Deoxy-D-Ribose 1-Phosphate 1, 5-Phosphomutase Ec:5.4.2.7, encoded by WP_001172189.1 or DV53_RS08645.

Subsystem: Pentose phosphate pathway